AGORA2 Escherichia coli 90 0091: Flavonoid, isoflavonoid, and polyphenol metabolism
Organism: Escherichia coli 90 0091
24 reactions and 21 genes.

- S-Adenosyl-L-methionine + zymosterol <=> S-Adenosyl-L-homocysteine + Fecosterol + H+ in the cytosol. S-Adenosyl-L-methionine:zymosterol C-methyltransferase, encoded by WP_000816232.1 or BC08_RS21050.
- S-Adenosyl-L-methionine + Cycloartenol <=> 24-Methylenecycloartanol + S-Adenosyl-L-homocysteine + H+ in the cytosol. S-Adenosyl-L-methionine: Cycloartenol Methyltransferase, encoded by WP_000816232.1 or BC08_RS21050.
- Protein N6,N6-dimethyl-L-lysine + S-Adenosyl-L-methionine <=> Protein N6,N6,N6-trimethyl-L-lysine + S-Adenosyl-L-homocysteine in the cytosol. S-Adenosyl-L-methionine:cytochrome-c-L-lysine N6-methyltransferase, encoded by BC08_RS17590.
- S-Adenosyl-L-methionine + Calmodulin L-lysine <=> S-Adenosyl-L-homocysteine + Calmodulin N6-methyl-L-lysine + H+ in the cytosol. S-Adenosyl-L-methionine:calmodulin-L-lysine N6-methyltransferase, encoded by BC08_RS17590.
- 16-Methoxy-2,3-dihydro-3-hydroxytabersonine + S-Adenosyl-L-methionine <=> S-Adenosyl-L-homocysteine + Deacetoxyvindoline + H+ in the cytosol. S-adenosyl-L-methionine:16-methoxy-2,3-dihydro-3-hydroxytabersonine N-methyltransferase, encoded by WP_000805473.1 or BC08_RS02180.
- S-Adenosyl-L-methionine + Apigenin <=> Acacetin + S-Adenosyl-L-homocysteine + H+ in the cytosol. S-Adenosyl-L-methionine:5,7,4-trihydroxyflavone 4-O-methyltransferase, encoded by WP_000098902.1 or BC08_RS13590.
- Caffeoyl-CoA + Pelargonidin 3,5-di-beta-D-glucoside <=> CoA + H+ + Pelargonidin 3-glucoside 5-caffeoylglucoside in the cytosol. hydroxycinnamoyl-CoA:anthocyanidin 3,5-diglucoside 5-O-glucoside-6-O-hydroxycinnamoyltransferase, encoded by BC08_RS26265.
- Caffeoyl-CoA + Delphinidin 3,5-diglucoside <=> CoA + Delphinidin 3-glucoside 5-caffoyl-glucoside + H+ in the cytosol. hydroxycinnamoyl-CoA:anthocyanidin 3,5-diglucoside 5-O-glucoside-6-O-hydroxycinnamoyltransferase, encoded by BC08_RS26265.
- 4-coumaroyl-CoA(4-) + Pelargonidin 3,5-di-beta-D-glucoside <=> Pelargonidin 3-O-beta-D-glucoside 5-O-(6-coumaroyl-beta-D-glucoside) + CoA in the cytosol. hydroxycinnamoyl-CoA:anthocyanidin 3,5-diglucoside 5-O-glucoside-6-O-hydroxycinnamoyltransferase, encoded by BC08_RS26265.
- 4-coumaroyl-CoA(4-) + Delphinidin 3,5-diglucoside <=> Delphinidin 3-O-beta-D-glucoside 5-O-(6-coumaroyl-beta-D-glucoside) + CoA in the cytosol. hydroxycinnamoyl-CoA:anthocyanidin 3,5-diglucoside 5-O-glucoside-6-O-hydroxycinnamoyltransferase, encoded by BC08_RS26265.
- Caffeoyl-CoA + Cyanin <=> Cyanidin 3-glucoside 5-caffeoylglucoside + CoA + H+ in the cytosol. hydroxycinnamoyl-CoA:anthocyanidin 3,5-diglucoside 5-O-glucoside-6-O-hydroxycinnamoyltransferase, encoded by BC08_RS26265.
- 4-coumaroyl-CoA(4-) + Cyanin <=> Cyanidin 3-O-beta-D-glucoside 5-O-(6-coumaroyl-beta-D-glucoside) + CoA in the cytosol. hydroxycinnamoyl-CoA:anthocyanidin 3,5-diglucoside 5-O-glucoside-6-O-hydroxycinnamoyltransferase, encoded by BC08_RS26265.
- Kievitone hydrate <=> H2O + Kievitone in the cytosol. Kievitone-hydrate hydro-lyase, encoded by BC08_RS11260.
- 4-Methylumbelliferyl acetate + H2O <=> Acetate + H+ + Hymecromone in the cytosol. 4-Methylumbelliferyl-acetate acylhydrolase, encoded by WP_000801803.1 or BC08_RS04125.
- anthranilate + Malonyl-CoA <=> CoA + N-Malonylanthranilate in the cytosol. Malonyl-CoA:anthranilate N-malonyltransferase, encoded by BC08_RS02335 or WP_001186649.1.
- NAD+ + (R)-Mandelate <=> Benzoylformate + H+ + NADH in the cytosol. (R)-mandelate:NAD+ 2-oxidoreductase, encoded by BC08_RS24180 or WP_000799956.1.
- H+ + Orsellinate <=> CO2 + Orcinol in the cytosol. Orsellinate carboxy-lyase, encoded by WP_000863205.1.
- O2 + Quercetin <=> 2-Protocatechoylphloroglucinolcarboxylate + carbon monoxide in the cytosol. quercetin:oxygen 2,3-oxidoreductase (decyclizing), encoded by WP_000639806.1.
- H2O + NAD+ + (R)-(+)-Citronellal <=> Citronellate + 2 H+ + NADH in the cytosol. (R)-(+)-Citronellal:NAD+ Oxidoreductase, encoded by WP_000799956.1 or BC08_RS24180.
- H2O + NAD+ + (S)-3,7-Dimethyloct-6-enal <=> Citronellate + 2 H+ + NADH in the cytosol. (S)-(-)-Citronellal:NAD+ Oxidoreductase, encoded by BC08_RS24180 or WP_000799956.1.
- NADP+ + Thiomorpholine 3-carboxylate <=> 3,4-Dehydrothiomorpholine-3-carboxylate + H+ + NADPH in the cytosol. thiomorpholine-3-carboxylate:NADP+ 5,6-oxidoreductase, encoded by WP_001028095.1 or BC08_RS06895.
- NAD+ + Thiomorpholine 3-carboxylate <=> 3,4-Dehydrothiomorpholine-3-carboxylate + H+ + NADH in the cytosol. thiomorpholine-3-carboxylate:NAD+ 5,6-oxidoreductase, encoded by WP_001028095.1 or BC08_RS06895.
- Violaxanthin <=> Neoxanthin in the cytosol. violaxanthin-neoxanthin isomerase (epoxide-opening), encoded by BC08_RS05525 or BC08_RS01430.
- 9-cis-Neoxanthin <=> 9-cis-Violaxanthin in the cytosol. violaxanthin-neoxanthin isomerase (epoxide-opening), encoded by BC08_RS05525 or BC08_RS01430.